487521.10 (emmamglass/ProbioticsAndWomensHealth): Alanine, aspartate and glutamate metabolism
Organism: Mycobacterium intracellulare ATCC 13950
23 reactions and 35 genes.
The model file names no subsystems; reactions are grouped by the subsystem or pathway that their identifiers have in BiGG, VMH, KEGG or MetaCyc, so a group may be only a fragment of its pathway.
Gene identifiers with a prefix, such as mit:OCO_34990, appear to be sequence matches in KEGG and can belong to other species.

1. L-Alanine:NAD+ oxidoreductase (deaminating), EC 1.4.1.1
   H2O + NAD + L-Alanine <=> NADH + NH3 + Pyruvate + H+  (cytosol)
   Genes: mit:OCO_34990

2. ALT, EC 2.6.1.2
   2-Oxoglutarate + L-Alanine <=> Pyruvate + L-Glutamate  (cytosol)
   Genes: mit:OCO_47220

3. GOGAT, EC 1.4.1.13
   2 L-Glutamate + NADP <=> L-Glutamine + NADPH + 2-Oxoglutarate + H+  (cytosol)
   Genes: sgu:SGLAU_08925 or mit:OCO_01720 or mit:OCO_01710 or fpe:Ferpe_2010

4. Glutamate Dehydrogenase 2, EC 1.4.1.3, 1.4.1.4
   H2O + NADP + L-Glutamate <=> NADPH + NH3 + 2-Oxoglutarate + H+  (cytosol)
   Genes: sgu:SGLAU_08925 or mit:OCO_01720 or mit:OCO_01710 or fpe:Ferpe_2010

5. 2-Oxoglutaramate amidohydrolase, EC 3.5.1.-, 3.5.1.111, 3.5.1.3
   2-Oxoglutaramate + H2O <=> NH3 + 2-Oxoglutarate  (cytosol)
   Genes: plut:EI981_10690 or mema:MMAB1_0883

6. L-Glutamate:NAD+ oxidoreductase (deaminating), EC 1.4.1.2, 1.4.1.3, 1.4.1.4
   H2O + NAD + L-Glutamate <=> NADH + NH3 + 2-Oxoglutarate + H+  (cytosol)
   Genes: mia:OCU_17760

7. Gaba Transaminase, EC 2.6.1.19
   2-Oxoglutarate + GABA <=> L-Glutamate + 4-Oxobutanoate  (cytosol)
   Genes: mia:OCU_32960

8. Glutamate-Ammonia Ligase, EC 6.3.1.2
   ATP + NH3 + L-Glutamate => ADP + Phosphate + L-Glutamine + H+  (cytosol)
   Genes: mia:OCU_22370 or mit:OCO_22110 or mia:OCU_26450 or mia:OCU_35520

9. AS, EC 6.3.5.4
   H2O + ATP + L-Aspartate + L-Glutamine => L-Asparagine + PPi + AMP + L-Glutamate + 2 H+  (cytosol)
   Genes: brn:D1F64_16755 or mit:OCO_22390 or mia:OCU_28760

10. GLUDC, EC 4.1.1.15
   L-Glutamate + H+ => CO2 + GABA  (cytosol)
   Genes: mit:OCO_42450

11. (S)-1-Pyrroline-5-Carboxylate:Nadp+ Oxidoreductase, EC 1.5.1.12
   1-Pyrroline-5-carboxylate + 2 H2O + NADP <=> NADPH + L-Glutamate + H+  (cytosol)
   Genes: drg:H9K76_14425 or mit:OCO_12390

12. 1-Pyrroline-5-Carboxylate Dehydrogenase, EC 1.5.1.12
   2 H2O + NAD + 1-Pyrroline-5-carboxylate <=> NADH + L-Glutamate + H+  (cytosol)
   Genes: drg:H9K76_14425 or mit:OCO_12390

13. Glucosamine--Fructose-6-Phosphate Aminotransferase (Isomerizing), EC 2.6.1.16
   L-Glutamine + D-fructose-6-phosphate <=> L-Glutamate + D-Glucosamine phosphate  (cytosol)
   Genes: mit:OCO_42490 or vfl:AL536_18330

14. 2-oxoglutarate-glutamate aminotransferase, EC 2.6.1.1
   2-Oxoglutarate + L-Aspartate <=> L-Glutamate + Oxaloacetate  (cytosol)
   Genes: dra:DR_0623

15. 2-Oxosuccinamate amidohydrolase, EC 3.5.1.-, 3.5.1.3
   2-Oxosuccinamate + H2O <=> NH3 + Oxaloacetate  (cytosol)
   Genes: plut:EI981_10690 or mema:MMAB1_0883

16. ASNN, EC 3.5.1.1, 3.5.1.38
   H2O + L-Asparagine => NH3 + L-Aspartate  (cytosol)
   Genes: mit:OCO_30790 or slau:SLA_1544

17. ARGSS, EC 6.3.4.5
   Citrulline + ATP + L-Aspartate => PPi + AMP + 2 H+ + L-Argininosuccinate  (cytosol)
   Genes: mia:OCU_29400

18. 2-(Nomega-L-arginino)succinate arginine-lyase (fumarate-forming), EC 4.3.2.1
   L-Argininosuccinate <=> L-Arginine + Fumarate  (cytosol)
   Genes: mit:OCO_29480

19. L-Aspartate ammonia-lyase, EC 3.5.1.38, 4.3.1.1
   L-Aspartate <=> NH3 + Fumarate  (cytosol)
   Genes: ial:IALB_2646

20. L-ASPARTATE-OXIDASE-RXN, EC 1.4.3.16, 1.4.3.2
   H2O + O2 + L-Aspartate => NH3 + H2O2 + Oxaloacetate  (cytosol)
   Genes: mit:OCO_30320

21. GLUN, EC 3.5.1.2, 3.5.1.38, 6.3.5.4
   H2O + L-Glutamine => NH3 + L-Glutamate  (cytosol)
   Genes: mia:OCU_32260 or fsy:FsymDg_3316 or mmm:W7S_16210 or haxi:HAALTHF_04080n

22. Succinate-Semialdehyde Dehydrogenase (Nad(P)+), EC 1.2.1.16, 1.2.1.79
   4-Oxobutanoate + H2O + NADP <=> NADPH + Succinate + 2 H+  (cytosol)
   Genes: mit:OCO_48490 or mia:OCU_28870

23. Succinate-semialdehyde dehydrogenase, EC 1.2.1.16, 1.2.1.24
   H2O + NAD + 4-Oxobutanoate <=> NADH + Succinate + 2 H+  (cytosol)
   Genes: mit:OCO_48490 or mia:OCU_28870